Galactose metabolism in Escherichia coli DEC2A
Subsystem of AGORA2 Escherichia coli DEC2A, a genome-scale metabolic model of Escherichia coli DEC2A, version 2.01. It holds 15 reactions and 22 genes.

- 6-Phospho-D-galactose <=> D-Tagatose 6-phosphate in the cytosol. galactose-6-phosphate isomerase (EC 5.3.1.26), encoded by BD68_RS21065 or WP_000151734.1.
- Galactitol 1-phosphate + Nicotinamide adenine dinucleotide <=> proton + Nicotinamide adenine dinucleotide - reduced + D-Tagatose 6-phosphate in the cytosol. Galactitol-1-phosphate dehydrogenase (EC 1.1.1.251), encoded by (BD68_RS11095 or WP_000844233.1) or (WP_000844233.1 or BD68_RS11095).
- D-Galactonate => 2-Dehydro-3-deoxy-D-galactonate + Water in the cytosol. galactonate dehydratase (EC 4.2.1.6), encoded by (BD68_RS03215 or WP_000705014.1) or (BD68_RS03215 or WP_000705014.1).
- 2-Dehydro-3-deoxy-D-galactonate + ATP => 2-Dehydro-3-deoxy-D-galactonate 6-phosphate + ADP + proton in the cytosol. 2-dehydro-3-deoxygalactonokinase (EC 2.7.1.58), encoded by BD68_RS03205.
- 2-Dehydro-3-deoxy-D-galactonate 6-phosphate <=> Glyceraldehyde 3-phosphate + Pyruvate in the cytosol. 2-dehydro-3-deoxy-6-phosphogalactonate aldolase (EC 4.1.2.21), encoded by BD68_RS03210 or BD68_RS06805.
- D-Tagatose 1,6-biphosphate <=> Dihydroxyacetone phosphate + Glyceraldehyde 3-phosphate in the cytosol. Tagatose-bisphosphate aldolase (EC 4.1.2.40), encoded by BD68_RS06005.
- Galactitol 1-phosphate + Nicotinamide adenine dinucleotide <=> L-Tagatose 6-phosphate + Nicotinamide adenine dinucleotide - reduced in the cytosol. galactitol-1-phosphate:NAD+ oxidoreductase, encoded by BD68_RS11095 or WP_000844233.1.
- 3-Ketolactose + Water <=> 3-Keto-beta-D-galactose + beta D-glucose in the cytosol. 3-Ketolactose galactohydrolase, encoded by WP_000177863.1 or BD68_RS19520.
- Water + Lactose => D-Galactose + D-glucose in the cytosol. b-galactosidase (EC 3.2.1.23), encoded by (WP_000177863.1 or BD68_RS19520) or (WP_000177863.1 or BD68_RS19520).
- ATP + D-Galactose => ADP + D-galactopyranose 1-phosphate + proton in the cytosol. Galactokinase (EC 2.7.1.6), encoded by WP_000053454.1 or BD68_RS17780.
- D-galactopyranose 1-phosphate + proton + UTP <=> Diphosphate + UDP-D-galactose(2-) in the cytosol. Galactose-1-Phosphate Uridylyltransferase (EC 2.7.7.10, 2.7.7.64), encoded by BD68_RS17775 or WP_000191523.1.
- UDPglucose <=> UDP-D-galactose(2-) in the cytosol. UDPglucose 4-Epimerase (EC 5.1.3.2), encoded by BD68_RS11350 or BD68_RS17770.
- D-galactopyranose 1-phosphate + UDPglucose <=> D-Glucose 1-phosphate + UDP-D-galactose(2-) in the cytosol. UDPglucose-Hexose-1-Phosphate Uridylyltransferase (EC 2.7.7.12), no gene assigned.
- D-Glucose 1-phosphate + proton + UTP <=> Diphosphate + UDPglucose in the cytosol. UTP-Glucose-1-Phosphate Uridylyltransferase (EC 2.7.7.9), encoded by BD68_RS11355 or BD68_RS15095 or WP_000718995.1.
- 1,4-Lactone + Water <=> 4-Hydroxyacid + proton in the cytosol. 1,4-Lactone hydroxyacylhydrolase, encoded by WP_000635534.1.